One subsystem of RPMI_8226 (SysBioChalmers/EnzymeConstrained_humanModels), a genome-scale metabolic model of Homo sapiens: 343 reactions and 54 genes (part 1 of 2).

reaction | equation | compartment | EC | gene rule | PMID
Transport into the Mitochondria (Carnitine) | ocosatetraenoylcarnitine [cytosol] <-> ocosatetraenoylcarnitine [mitochondria] | several | - | SLC25A20 | -
Aldehyde Dehydrogenase (Pristanal, NAD) | H2O + NAD+ + 2(S)-pristanal -> 2 H+ + NADH + pristanic acid | cytosol | - | ALDH3A2 | 11591435, 8528251
Fatty-Acid- Coenzyme A Ligase | ATP + CoA + pristanic acid -> AMP + PPi + Pristanoyl Coenzyme A | cytosol | 6.2.1.3 | SLC27A2 | 11591435
Transport into the Mitochondria (Carnitine) | eicosanoylcarnitine [cytosol] <-> eicosanoylcarnitine [mitochondria] | several | - | SLC25A20 | -
C160 Transport into the Mitochondria | L-palmitoylcarnitine [cytosol] <-> L-palmitoylcarnitine [mitochondria] | several | - | SLC25A20 | 14598172
C161 Transport into the Mitochondria | palmitoleoyl-carnitine [cytosol] <-> palmitoleoyl-carnitine [mitochondria] | several | 2.3.1.21 | SLC25A20 | -
C180 Transport into the Mitochondria | stearoylcarnitine [cytosol] <-> stearoylcarnitine [mitochondria] | several | - | SLC25A20 | 14598172
Transport of Octadecenoyl Coenzyme A into Mitochondrial Matrix | L-carnitine + oleoyl-CoA <-> CoA + octadecenoylcarnitine(5) | cytosol | 2.3.1.21 | CPT1A or CPT1B | 1988962
C181 Transport into the Mitochondria | octadecenoylcarnitine(5) [cytosol] <-> octadecenoylcarnitine(5) [mitochondria] | several | 2.3.1.21 | SLC25A20 | 14598172
Transport of Octadecenoyl Coenzyme A into Mitochondrial Matrix | CoA + octadecenoylcarnitine(5) <-> L-carnitine + oleoyl-CoA | mitochondria | 2.3.1.21 | CPT2 | 1528846, 1988962
C161 Transport into the Mitochondria | CoA + hexadecenoylcarnitine(9) <-> (2E)-hexadecenoyl-CoA + L-carnitine | mitochondria | 2.3.1.21 | CPT2 | -
Beta Oxidation Fatty Acid | (2E)-hexadecenoyl-CoA + 4 CoA + 3 FAD + 4 H2O + 4 NAD+ -> 4 acetyl-CoA + 3 FADH2 + 4 H+ + 4 NADH + octanoyl-CoA | mitochondria | 4.2.1.74 | ACADM | -
Acetyl Coenzyme A C-Acyltransferase | CoA + 3-Oxo-Cis-8-Tetradecenoyl Coenzyme A <-> acetyl-CoA + Cis-6-Dodecenoyl Coenzyme A | mitochondria | 2.3.1.16 | HADHA or HADHB or ACAA2 | 10407780, 7775433
Acyl Coenzyme A Oxidase | O2 + Cis-6-Dodecenoyl Coenzyme A -> H2O2 + trans,cis-lauro-2,6-dienoyl-CoA | mitochondria | 1.3.3.6 | ACOX1 | 11356164, 7775433
Beta Oxidation of Med/Long Chain Fatty Acid | 3 CoA + 3 FAD + 3 H2O + 3 NAD+ + octanoyl-CoA -> 4 acetyl-CoA + 3 FADH2 + 3 H+ + 3 NADH | mitochondria | 1.3.99.3 | ACADM | 2565344, 3035565
Trans-Oct-2-Enoyl Coenzyme A Reductase | NADP+ + octanoyl-CoA <-> (2E)-octenoyl-CoA + H+ + NADPH | mitochondria | 1.3.1.38 | PECR or MECR | 12654921
Acyl-CoA Oxidase | octanoyl-CoA + ubiquinone -> (2E)-octenoyl-CoA + ubiquinol | mitochondria | 1.3.3.6 | ACOX3 or ACOX1 | 17603022, 1774065, 3597357, 6240978, 7876265
Fatty Acid Beta Oxidation (C8->C6), Mitochondrial | CoA + FAD + H2O + NAD+ + octanoyl-CoA -> acetyl-CoA + FADH2 + H+ + hexanoyl-CoA + NADH | mitochondria | - | ACADM and ECHS1 and HADH and ACAA2 | 20195903, 20490924
Trans-Hex-2-Enoyl Coenzyme A Reductase | (2E)-hexenoyl-CoA + H+ + NADPH <-> hexanoyl-CoA + NADP+ | mitochondria | 1.3.1.38 | PECR or MECR | 12654921
Acyl-CoA Oxidase | hexanoyl-CoA + ubiquinone -> (2E)-hexenoyl-CoA + ubiquinol | mitochondria | 1.3.3.6 | ACOX3 or ACOX1 | 17603022, 1774065, 3597357, 6240978, 7876265
Fatty Acid Beta Oxidation (C6:1->C4:0), Mitochondrial | (2E)-hexenoyl-CoA + CoA + H2O + NAD+ -> acetyl-CoA + butyryl-CoA + H+ + NADH | mitochondria | - | ECHS1 and HADH and ACAA2 | 20195903, 20490924
Fatty Acid Beta Oxidation (C6->C4), Mitochondrial | CoA + FAD + H2O + hexanoyl-CoA + NAD+ -> acetyl-CoA + butyryl-CoA + FADH2 + H+ + NADH | mitochondria | - | ACADM and ECHS1 and HADH and ACAA2 | 20195903, 20490924
Trans-Hexadec-2-Enoyl Coenzyme A Reductase | NADP+ + palmitoyl-CoA <-> (2E)-hexadecenoyl-CoA + H+ + NADPH | mitochondria | 1.3.1.38 | PECR or MECR | 12654921
Carnitine Transferase | (9E)-octadecenoylcarnitine + CoA <-> (2E)-octadecenoyl-CoA + L-carnitine | mitochondria | 2.6.1.1 | CPT2 | -
Beta Oxidation Fatty Acid | (2E)-octadecenoyl-CoA + 5 CoA + 4 FAD + 5 H2O + 5 NAD+ -> 5 acetyl-CoA + 4 FADH2 + 5 H+ + 5 NADH + octanoyl-CoA | mitochondria | 4.2.1.74 | ACADM | -
Carnitine Transferase | CoA + Alpha-Linolenyl Carnitine <-> L-carnitine + linolenoyl-CoA | mitochondria | - | CPT2 | -
Carnitine Transferase | CoA + (9Z,12Z,15Z,18Z,21Z)-tetracosapentaenoylcarnitine <-> L-carnitine + (9Z,12Z,15Z,18Z,21Z)-tetracosapentaenoyl-CoA | mitochondria | - | CPT2 | -
Carnitine Transferase | CoA + (6Z,9Z,12Z,15Z,18Z)-tetracosapentaenoylcarnitine <-> L-carnitine + (6Z,9Z,12Z,15Z,18Z)-tetracosapentaenoyl-CoA | mitochondria | - | CPT2 | -
Carnitine Transferase | CoA + (9Z,12Z,15Z,18Z)-tetracosatetraenoylcarnitine <-> L-carnitine + (9Z,12Z,15Z,18Z)-tetracosatetraenoyl-CoA | mitochondria | 3.6.1.15 | CPT2 | -
Transport of 11-Octadecenoyl Carnitine into the Mitochondrial Matrix | CoA + 11-Octadecenoyl Carnitine <-> L-carnitine + 11-Octadecenoyl Coenzyme A | mitochondria | - | CPT2 | -
Beta Oxidation Fatty Acid | 5 CoA + 4 FAD + 5 H2O + 5 NAD+ + 11-Octadecenoyl Coenzyme A -> 5 acetyl-CoA + 4 FADH2 + 5 H+ + 5 NADH + octanoyl-CoA | mitochondria | 4.2.1.74 | ACADM | -
Fatty Acid Beta Oxidation (C18:1->C16:1), Mitochondrial | CoA + FAD + H2O + NAD+ + 11-Octadecenoyl Coenzyme A -> acetyl-CoA + FADH2 + H+ + NADH + palmitoleoyl-CoA | mitochondria | - | ACADVL and HADHA and HADHB | 20195903, 20490924
Beta Oxidation Fatty Acid | 4 CoA + 3 FAD + 4 H2O + 4 NAD+ + palmitoleoyl-CoA -> 4 acetyl-CoA + 3 FADH2 + 4 H+ + 4 NADH + octanoyl-CoA | mitochondria | 4.2.1.74 | ACADM | -
Fatty Acid Beta Oxidation (C16:1->C14:1), Mitochondrial | CoA + FAD + H2O + NAD+ + palmitoleoyl-CoA -> acetyl-CoA + FADH2 + H+ + NADH + 7-Tetradecenoyl Coenzyme A | mitochondria | - | ACADVL and HADHA and HADHB | 20195903, 20490924
Fatty Acid Beta Oxidation (C14:1->C12:1), Mitochondrial | CoA + FAD + H2O + NAD+ + 7-Tetradecenoyl Coenzyme A -> acetyl-CoA + FADH2 + H+ + NADH + 5-Dodecenoyl Coenzyme A | mitochondria | - | ACADVL and HADHA and HADHB | 20195903, 20490924
Fatty Acid Beta Oxidation (C12:1->C10:1), Mitochondrial | CoA + FAD + H2O + NAD+ + 5-Dodecenoyl Coenzyme A -> acetyl-CoA + FADH2 + H+ + NADH + trans-3-decenoyl-CoA | mitochondria | - | ACADM and ECHS1 and HADH and ACAA2 | 20195903, 20490924
Fatty Acid Beta Oxidation (C14:1->C14:1Oh), Mitochondrial | FAD + H2O + 7-Tetradecenoyl Coenzyme A -> FADH2 + 3-Hydroxy Tetradecenoyl-7 Coenzyme A | mitochondria | - | ACADVL and HADHA | 21281499
Transport of 3-Hydroxytetradecenoyl Coenzyme A from Mitochondria into Cytosol | 3-Hydroxy Tetradecenoyl-7 Coenzyme A [mitochondria] <-> 3-Hydroxy Tetradecenoyl-7 Coenzyme A [cytosol] | several | - | DBI | 20511713, 11859412, 16908521, 8001684
Production of 3-Hydroxytetradecenoyl Carnitine | L-carnitine + 3-Hydroxy Tetradecenoyl-7 Coenzyme A <-> CoA + 3-Hydroxy Tetradecenoyl-7-Carnitine | cytosol | - | CPT1A or CPT1B | 21281499
Production of 3-Hydroxyhexadecenoylcoa | FAD + H2O + palmitoleoyl-CoA -> FADH2 + 3-Hydroxyhexadecenoyl Coenzyme A | mitochondria | - | ACADVL and HADHA | 9510849
Transport of 3-Hydroxyhexadecenoylcoa from Mitochondria into the Cytosol | 3-Hydroxyhexadecenoyl Coenzyme A [mitochondria] <-> 3-Hydroxyhexadecenoyl Coenzyme A [cytosol] | several | - | DBI | 20511713, 11859412, 16908521, 8001684
Production of 3-Hydroxyhexadecenoylcarnitine | L-carnitine + 3-Hydroxyhexadecenoyl Coenzyme A <-> CoA + 3-Hydroxyhexadecenoylcarnitine | cytosol | - | CPT1A or CPT1B | -
Beta Oxidation of Fatty Acid | 5 CoA + 2 FAD + 5 H2O + linolenoyl-CoA + 5 NAD+ -> 5 acetyl-CoA + 2 FADH2 + 5 H+ + 5 NADH + octanoyl-CoA | mitochondria | 4.2.1.74 | ACADM | -
Fatty Acid Beta Oxidation (C18:3->C16:3), Mitochondrial | CoA + FAD + H2O + linolenoyl-CoA + NAD+ -> acetyl-CoA + FADH2 + H+ + NADH + 7,10,13-Hexadecatrienoyl Coenzyme A | mitochondria | - | ACADVL and HADHA and HADHB | 20195903, 20490924
Fatty Acid Beta Oxidation (C16:3->C14:3), Mitochondrial | CoA + FAD + H2O + NAD+ + 7,10,13-Hexadecatrienoyl Coenzyme A -> acetyl-CoA + FADH2 + H+ + NADH + 5,8,11-Tetradecatrienoyl Coenzyme A | mitochondria | - | ACADVL and HADHA and HADHB | 20195903, 20490924
Fatty Acid Beta Oxidation (C14:3->C12:3), Mitochondrial | CoA + FAD + H2O + NAD+ + 5,8,11-Tetradecatrienoyl Coenzyme A -> acetyl-CoA + FADH2 + H+ + NADH + 3,6,9-Dodecatrienoyl Coenzyme A | mitochondria | - | ACADVL and HADHA and HADHB | 20195903, 20490924
Isomerization (C12:3), Mitochondrial | 3,6,9-Dodecatrienoyl Coenzyme A -> 2,6,9-Dodecatrienoyl Coenzyme A | mitochondria | - | ECI1 | -
Fatty Acid Beta Oxidation (C12:3->C10:2), Mitochondrial | CoA + H2O + NAD+ + 2,6,9-Dodecatrienoyl Coenzyme A -> acetyl-CoA + H+ + NADH + 4,7-Decadienoyl Coenzyme A | mitochondria | - | ECHS1 and HADH and ACAA2 | 20195903, 20490924
Fatty Acid Beta Oxidation (C10:2->C10:3), Mitochondrial | FAD + 4,7-Decadienoyl Coenzyme A -> FADH2 + 2,4,7-Decatrienoyl Coenzyme A | mitochondria | - | ACADM | 15337167
Fatty Acid Beta Oxidation (C10:3->C10:2), Mitochondrial | H+ + NADPH + 2,4,7-Decatrienoyl Coenzyme A -> NADP+ + 3,7-Decadienoyl Coenzyme A | mitochondria | - | DECR1 | 7818482
Isomerization (C10:2), Mitochondrial | 3,7-Decadienoyl Coenzyme A -> 2,7-Decadienoyl Coenzyme A | mitochondria | - | ECI1 | -
Fatty Acid Beta Oxidation (C10:2->C8:1), Mitochondrial | CoA + H2O + NAD+ + 2,7-Decadienoyl Coenzyme A -> acetyl-CoA + H+ + NADH + 5-Octenoyl Coenzyme A | mitochondria | - | ECHS1 and HADH and ACAA2 | 20195903, 20490924
Fatty Acid Beta Oxidation (C8:1->C6:1), Mitochondrial | CoA + FAD + H2O + NAD+ + 5-Octenoyl Coenzyme A -> acetyl-CoA + FADH2 + H+ + NADH + 3-Hexenoyl Coenzyme A | mitochondria | - | ACADM and ECHS1 and HADH and ACAA2 | 20195903, 20490924
Isomerization (C6:1), Mitochondrial | 3-Hexenoyl Coenzyme A -> (2E)-hexenoyl-CoA | mitochondria | - | ECI1 | -
Hydrolysis of 7, 10, 13-Hexadecatrienoylcoa to 7, 10, 13-Hexadecatrienoic Acid | H2O + 7,10,13-Hexadecatrienoyl Coenzyme A -> CoA + H+ + (Z,Z,Z)-7,10,13-Hexadecatrienoic Acid | mitochondria | 3.1.2.2 | ACOT7 or ACOT8 or ACOT13 | 11755680
Beta Oxidation Fatty Acid | 5 CoA + 4 FAD + 5 H2O + 5 NAD+ + oleoyl-CoA -> 5 acetyl-CoA + 4 FADH2 + 5 H+ + 5 NADH + octanoyl-CoA | mitochondria | 4.2.1.74 | ACADM | -
Arachidonic Acid Transport into the Mitochondria | arachidonyl-carnitine [cytosol] <-> arachidonyl-carnitine [mitochondria] | several | - | SLC25A20 | 14598172
Transport into the Mitochondria (Carnitine) | (7Z,10Z,13Z,16Z,19Z)-docosapentaenoylcarnitine [cytosol] <-> (7Z,10Z,13Z,16Z,19Z)-docosapentaenoylcarnitine [mitochondria] | several | - | SLC25A20 | -
Carnitine Dimethyl Nonanoyl Transferase, Revsible, Peroxisomal | L-carnitine + 4,8-Dimethylnonanoyl Coenzyme A <-> CoA + 4,8-dimethylnonanoylcarnitine | peroxisome | 2.3.1.7 | CRAT | 15464416, 7829107
Transport into the Mitochondria (Carnitine) | (4Z,7Z,10Z,13Z,16Z)-docosapentaenoylcarnitine [cytosol] <-> (4Z,7Z,10Z,13Z,16Z)-docosapentaenoylcarnitine [mitochondria] | several | 3.5.4.12 | SLC25A20 | -
Transport into the Mitochondria (Carnitine) | eicosatrienoylcarnitine [cytosol] <-> eicosatrienoylcarnitine [mitochondria] | several | - | SLC25A20 | -
4, 8 Dimethylnonanoyl Carnitine Transport, Mitochondrial | 4,8-dimethylnonanoylcarnitine [cytosol] <-> 4,8-dimethylnonanoylcarnitine [mitochondria] | several | 2.3.1.21 | - | 9299016, 9819701
Transport of 8Z,11Z,14Z,17Z-Eicosatetraenoylcarnitine, Mitochondrial | (8Z,11Z,14Z,17Z)-eicosatetraenoylcarnitine [cytosol] <-> (8Z,11Z,14Z,17Z)-eicosatetraenoylcarnitine [mitochondria] | several | - | SLC25A20 | -
Fatty-Acid- Coenzyme A Ligase | ATP + CoA + elaidate <-> (2E)-octadecenoyl-CoA + AMP + PPi | cytosol | 6.2.1.3 | ACSL1 | 15292367
Carnitine O-Palmitoyltransferase | (2E)-octadecenoyl-CoA + L-carnitine <-> (9E)-octadecenoylcarnitine + CoA | cytosol | 2.3.1.21 | CPT1A or CPT1B | -
Transport of (9E)-Octadecenoylcarnitine, Mitochondrial | (9E)-octadecenoylcarnitine [cytosol] <-> (9E)-octadecenoylcarnitine [mitochondria] | several | 2.3.1.21 | SLC25A20 | -
Fatty-Acid- Coenzyme A Ligase | ATP + CoA + Phytanate <-> AMP + phytanoyl-CoA + PPi | cytosol | 6.2.1.3 | SLC27A2 | -
Beta Oxidation of Long Chain Fatty Acid (Odd Chain) | 7 CoA + 7 FAD + 7 H2O + heptadecanoyl-CoA + 7 NAD+ -> 7 acetyl-CoA + 7 FADH2 + 7 H+ + 7 NADH + propanoyl-CoA | mitochondria | 1.3.99.3 | ACADM | 2565344
Beta Oxidation of Fatty Acid | 5 CoA + 3 FAD + 5 H2O + linoleoyl-CoA + 5 NAD+ -> 5 acetyl-CoA + 3 FADH2 + 5 H+ + 5 NADH + octanoyl-CoA | mitochondria | 4.2.1.74 | ACADM | -
Beta Oxidation of Fatty Acid | (6Z,9Z)-octadecadienoyl-CoA + 5 CoA + 3 FAD + 5 H2O + 5 NAD+ -> 5 acetyl-CoA + 3 FADH2 + 5 H+ + 5 NADH + octanoyl-CoA | mitochondria | 4.2.1.74 | ACADM | -
Beta Oxidation of Long Chain Fatty Acid | CoA + eicosanoyl-CoA + FAD + H2O + NAD+ -> acetyl-CoA + FADH2 + H+ + NADH + stearoyl-CoA | mitochondria | 4.2.1.74 | ACADM | -
Beta Oxidation of Long Chain Fatty Acid | CoA + FAD + H2O + NAD+ + stearoyl-CoA -> acetyl-CoA + FADH2 + H+ + NADH + palmitoyl-CoA | mitochondria | 1.3.99.3 | ACADM | 2565344, 3035565
Beta Oxidation of Long Chain Fatty Acid | 7 CoA + 7 FAD + 7 H2O + 7 NAD+ + palmitoyl-CoA -> 8 acetyl-CoA + 7 FADH2 + 7 H+ + 7 NADH | mitochondria | 1.3.99.3 | ACADM | 2565344, 3035565
Beta Oxidation of Long Chain Fatty Acid | 4 CoA + 4 FAD + 4 H2O + 4 NAD+ + palmitoyl-CoA -> 4 acetyl-CoA + 4 FADH2 + 4 H+ + 4 NADH + octanoyl-CoA | mitochondria | 4.2.1.74 | ACADM | -
Palmitoyl Coenzyme A:Oxygen 2-Oxidoreductase | palmitoyl-CoA + ubiquinone -> (2E)-hexadecenoyl-CoA + ubiquinol | mitochondria | 1.3.99.3 | ACADVL or ACOX3 or ACADM or ACOX1 | 17603022, 1774065, 3597357, 6240978, 7876265
Fatty Acid Beta Oxidation (C16->C14), Mitochondrial | CoA + FAD + H2O + NAD+ + palmitoyl-CoA -> acetyl-CoA + FADH2 + H+ + myristoyl-CoA + NADH | mitochondria | - | ACADVL and HADHA and HADHB | 20195903, 20490924
Beta Oxidation of Long Chain Fatty Acid | 6 CoA + 6 FAD + 6 H2O + myristoyl-CoA + 6 NAD+ -> 7 acetyl-CoA + 6 FADH2 + 6 H+ + 6 NADH | mitochondria | 1.3.99.3 | ACADM | 2565344
Trans-Tetradec-2-Enoyl Coenzyme A Reductase | myristoyl-CoA + NADP+ <-> (2E)-tetradecenoyl-CoA + H+ + NADPH | mitochondria | 1.3.1.38 | PECR or MECR | 12654921
Acyl-CoA Oxidase | myristoyl-CoA + ubiquinone -> (2E)-tetradecenoyl-CoA + ubiquinol | mitochondria | 1.3.3.6 | ACOX3 or ACOX1 | 17603022, 1774065, 3597357, 6240978, 7876265
Fatty Acid Beta Oxidation (C14->C12), Mitochondrial | CoA + FAD + H2O + myristoyl-CoA + NAD+ -> acetyl-CoA + FADH2 + H+ + lauroyl-CoA + NADH | mitochondria | - | ACADVL and HADHA and HADHB | 20195903, 20490924
Trans-Dodec-2-Enoyl Coenzyme A Reductase | lauroyl-CoA + NADP+ <-> (2E)-dodecenoyl-CoA + H+ + NADPH | mitochondria | 1.3.1.38 | PECR or MECR | 12654921
Acyl-CoA Oxidase | lauroyl-CoA + ubiquinone -> (2E)-dodecenoyl-CoA + ubiquinol | mitochondria | 1.3.3.6 | ACOX3 or ACOX1 | 17603022, 1774065, 3597357, 6240978, 7876265
Fatty Acid Beta Oxidation (C12->C10), Mitochondrial | CoA + FAD + H2O + lauroyl-CoA + NAD+ -> acetyl-CoA + decanoyl-CoA + FADH2 + H+ + NADH | mitochondria | - | ACADM and ECHS1 and HADH and ACAA2 | 20195903, 20490924
Trans-Dec-2-Enoyl Coenzyme A Reductase | decanoyl-CoA + NADP+ <-> (2E)-decenoyl-CoA + H+ + NADPH | mitochondria | 1.3.1.38 | PECR or MECR | 12654921
Fatty Acid Beta Oxidation (C10:1->C8), Mitochondrial | (2E)-decenoyl-CoA + CoA + H2O + NAD+ -> acetyl-CoA + H+ + NADH + octanoyl-CoA | mitochondria | - | ECHS1 and HADH and ACAA2 | 20195903, 20490924
Acyl-CoA Oxidase | decanoyl-CoA + ubiquinone -> (2E)-decenoyl-CoA + ubiquinol | mitochondria | 1.3.3.6 | ACOX3 or ACOX1 | 17603022, 1774065, 3597357, 6240978, 7876265
Fatty Acid Beta Oxidation (C10->Ohc10), Mitochondrial | decanoyl-CoA + FAD + H2O -> (S)-hydroxydecanoyl-CoA + FADH2 | mitochondria | - | ACADM and ECHS1 | 1730577, 1912723, 7318031
Transport of (S)-3-Hydroxydecanoyl Coenzyme A from Mitochondria into the Cytosol | (S)-hydroxydecanoyl-CoA [mitochondria] <-> (S)-hydroxydecanoyl-CoA [cytosol] | several | - | DBI | 20511713, 11859412, 16908521, 8001684
Production of 3-Ohdecanoylcarnitinec | L-carnitine + (S)-hydroxydecanoyl-CoA <-> CoA + 3-Hydroxydecanoylcarnitine | cytosol | - | CPT1A or CPT1B | -
Fatty Acid Beta Oxidation (C10->C8), Mitochondrial | CoA + decanoyl-CoA + FAD + H2O + NAD+ -> acetyl-CoA + FADH2 + H+ + NADH + octanoyl-CoA | mitochondria | - | ACADM and ECHS1 and HADH and ACAA2 | 20195903, 20490924
Fatty Acid Beta Oxidation (C12->Ohc12), Mitochondrial | FAD + H2O + lauroyl-CoA -> (S)-3-hydroxydodecanoyl-CoA + FADH2 | mitochondria | - | ACADM and ECHS1 | 1730577
Transport of (S)-3-Hydroxydodecanoyl Coenzyme A from Mitochondria into the Cytosol | (S)-3-hydroxydodecanoyl-CoA [mitochondria] <-> (S)-3-hydroxydodecanoyl-CoA [cytosol] | several | - | DBI | 20511713, 11859412, 16908521, 8001684
Production of 3-Ohdodecanoylcarnitinec | L-carnitine + (S)-3-hydroxydodecanoyl-CoA <-> CoA + 3-Hydroxydodecanoylcarnitine | cytosol | - | CPT1A or CPT1B | -
Fatty Acid Beta Oxidation (C14->C14Oh), Mitochondrial | FAD + H2O + myristoyl-CoA -> (S)-3-hydroxytetradecanoyl-CoA + FADH2 | mitochondria | - | ACADVL and HADHA | 11427448
Transport of (S)-3-Hydroxytetradecanoyl Coenzyme A from Mitochondria into the Cytosol | (S)-3-hydroxytetradecanoyl-CoA [mitochondria] <-> (S)-3-hydroxytetradecanoyl-CoA [cytosol] | several | - | DBI | 20511713, 11859412, 16908521, 8001684
Production of 3-Hydroxytetradecanoylcarnitine | L-carnitine + (S)-3-hydroxytetradecanoyl-CoA <-> CoA + 3-Hydroxy-Tetradecanoyl Carnitine | cytosol | - | CPT1A or CPT1B | -
Fatty Acid Beta Oxidation (C16->C16Oh), Mitochondrial | FAD + H2O + palmitoyl-CoA -> FADH2 + 3-Hydroxyhexadecanoyl Coenzyme A | mitochondria | - | ACADVL and HADHA | 9510849
Transport of 3-Hydroxyhexadecanoylcoa from Mitochondria into the Cytosol | 3-Hydroxyhexadecanoyl Coenzyme A [mitochondria] <-> 3-Hydroxyhexadecanoyl Coenzyme A [cytosol] | several | - | DBI | 20511713, 11859412, 16908521, 8001684
Production of 3-Hydroxyhexadecanoylcarnitinec | L-carnitine + 3-Hydroxyhexadecanoyl Coenzyme A <-> CoA + 3-Hydroxyhexadecanoylcarnitine | cytosol | - | CPT1A or CPT1B | -
Fatty Acid Beta Oxidation (C18->C18Oh), Mitochondrial | FAD + H2O + stearoyl-CoA -> FADH2 + (S)-3-Hydroxyoctadecanoyl Coenzyme A | mitochondria | - | ACADVL and HADHA | 11751554
Transport of (S)-3-Hydroxyoctadecanoyl Coenzyme A from Mitochondria into the Cytosol | (S)-3-Hydroxyoctadecanoyl Coenzyme A [mitochondria] <-> (S)-3-Hydroxyoctadecanoyl Coenzyme A [cytosol] | several | - | DBI | 20511713, 11859412, 16908521, 8001684
Production of 3-Hydroxyoctadecanoylcarnitine | L-carnitine + (S)-3-Hydroxyoctadecanoyl Coenzyme A <-> CoA + 3-Hydroxyoctadecanoyl Carnitine | cytosol | - | CPT1A or CPT1B | 7977144
Beta Oxidation of Fatty Acid | CoA + dihomo-gamma-linolenoyl-CoA + FAD + H2O + NAD+ -> acetyl-CoA + FADH2 + gamma-linolenoyl-CoA + H+ + NADH | mitochondria | 4.2.1.74 | ACADM | -
Beta Oxidation of Fatty Acid | 5 CoA + gamma-linolenoyl-CoA + 5 H2O + 5 NAD+ + 2 O2 -> 5 acetyl-CoA + 5 H+ + 2 H2O2 + 5 NADH + octanoyl-CoA | mitochondria | 4.2.1.74 | ACADM | -
Fatty Acid Beta Oxidation (C18:3->C16:3), Mitochondrial | CoA + FAD + gamma-linolenoyl-CoA + H2O + NAD+ -> acetyl-CoA + FADH2 + H+ + NADH + 4,7,10-Hexadecatrienoyl Coenzyme A | mitochondria | - | ACADVL and HADHA and HADHB | 20195903, 20490924
Fatty Acid Beta Oxidation (C16:3->C16:4), Mitochondrial | FAD + 4,7,10-Hexadecatrienoyl Coenzyme A -> FADH2 + 2,4,7,10-Hexadecatetraenoyl Coenzyme A | mitochondria | - | ACADVL | -
Fatty Acid Beta Oxidation (C16:4->C16:3), Mitochondrial | H+ + NADPH + 2,4,7,10-Hexadecatetraenoyl Coenzyme A -> NADP+ + 3,7,10-Hexadecatrienoyl Coenzyme A | mitochondria | - | DECR1 | 7818482
Isomerization (C16:3), Mitochondrial | 3,7,10-Hexadecatrienoyl Coenzyme A -> 2,7,10-Hexadecatrienoyl Coenzyme A | mitochondria | - | ECI1 | -
Fatty Acid Beta Oxidation (C16:3->C14:2), Mitochondrial | CoA + H2O + NAD+ + 2,7,10-Hexadecatrienoyl Coenzyme A -> acetyl-CoA + H+ + NADH + 5,8-Tetradecadienoyl Coenzyme A | mitochondria | - | HADHA and HADHB | 20195903, 20490924
Fatty Acid Beta Oxidation (C14:2->C12:2), Mitochondrial | CoA + FAD + H2O + NAD+ + 5,8-Tetradecadienoyl Coenzyme A -> acetyl-CoA + FADH2 + H+ + NADH + 3,6-Dodecadienoyl Coenzyme A | mitochondria | - | ACADVL and HADHA and HADHB | 20195903, 20490924
Isomerization (C12:2), Mitochondrial | 3,6-Dodecadienoyl Coenzyme A -> 2,6-Dodecadienoyl Coenzyme A | mitochondria | - | ECI1 | -
Fatty Acid Beta Oxidation (C12:2->C10:1), Mitochondrial | CoA + H2O + NAD+ + 2,6-Dodecadienoyl Coenzyme A -> 4-cis-decenoyl-CoA + acetyl-CoA + H+ + NADH | mitochondria | - | ECHS1 and HADH and ACAA2 | 20195903, 20490924
Acyl Coenzyme A Oxidase | 4-cis-decenoyl-CoA + O2 -> 2-trans-4-cis-decadienoyl-CoA + H2O2 | mitochondria | 1.3.3.6 | ACOX1 | 11356164, 7775433
Reduction (C10:2->C10:1), Mitochondrial | 2-trans-4-cis-decadienoyl-CoA + H+ + NADPH -> NADP+ + trans-3-decenoyl-CoA | mitochondria | - | DECR1 | 7818482
Beta Oxidation Fatty Acid | (8Z,11Z,14Z,17Z)-eicosatetraenoyl-CoA + CoA + FAD + H2O + NAD+ -> (6Z,9Z,12Z,15Z)-octadecatetraenoyl-CoA + acetyl-CoA + FADH2 + H+ + NADH | mitochondria | 4.2.1.74 | ACADM | -
Beta Oxidation of Fatty Acid | (6Z,9Z,12Z,15Z)-octadecatetraenoyl-CoA + 5 CoA + FAD + 5 H2O + 5 NAD+ -> 5 acetyl-CoA + FADH2 + 5 H+ + 5 NADH + octanoyl-CoA | mitochondria | 4.2.1.74 | ACADM | -
Fatty Acid Beta Oxidation (C18:4->C16:4), Mitochondrial | (6Z,9Z,12Z,15Z)-octadecatetraenoyl-CoA + CoA + FAD + H2O + NAD+ -> acetyl-CoA + FADH2 + H+ + NADH + 4,7,10,13-Hexadecatetraenoyl Coenzyme A | mitochondria | - | ACADVL and HADHA and HADHB | 20195903, 20490924
Fatty Acid Beta Oxidation (C16:4->C16:5), Mitochondrial | FAD + 4,7,10,13-Hexadecatetraenoyl Coenzyme A -> FADH2 + 2,4,7,10,13-Hexadecapentaenoyl Coenzyme A | mitochondria | - | ACADVL | -
Fatty Acid Beta Oxidation (C16:5->C16:4), Mitochondrial | H+ + NADPH + 2,4,7,10,13-Hexadecapentaenoyl Coenzyme A -> NADP+ + 3,7,10,13-Hexadecatetraenoyl Coenzyme A | mitochondria | - | DECR1 | 7818482
Isomerization (C16:4), Mitochondrial | 3,7,10,13-Hexadecatetraenoyl Coenzyme A -> 2,7,10,13-Hexadecatetraenoyl Coenzyme A | mitochondria | - | ECI1 | -
Fatty Acid Beta Oxidation (C16:4->C14:3), Mitochondrial | CoA + H2O + NAD+ + 2,7,10,13-Hexadecatetraenoyl Coenzyme A -> acetyl-CoA + H+ + NADH + 5,8,11-Tetradecatrienoyl Coenzyme A | mitochondria | - | HADHA and HADHB | 20195903, 20490924
Beta Oxidation of Long Chain Fatty Acid | (7Z,10Z,13Z,16Z)-docosatetraenoyl-CoA + CoA + FAD + H2O + NAD+ -> acetyl-CoA + arachidonyl-CoA + FADH2 + H+ + NADH | mitochondria | 4.2.1.74 | ACADM | -
Beta Oxidation of Long Chain Fatty Acid | arachidonyl-CoA + 9 CoA + 5 FAD + 9 H2O + 9 NAD+ -> 10 acetyl-CoA + 5 FADH2 + 9 H+ + 9 NADH | mitochondria | 1.3.99.3 | ACADM | 2565344, 3035565
Beta Oxidation of Long Chain Fatty Acid | (4Z,7Z,10Z,13Z,16Z)-docosapentaenoyl-CoA + CoA + H2O + NAD+ + O2 -> (5Z,8Z,11Z,14Z,17Z)-eicosapentaenoyl-CoA + acetyl-CoA + H+ + H2O2 + NADH | mitochondria | 4.2.1.74 | ACADM | -
Beta Oxidation of Fatty Acid | (5Z,8Z,11Z,14Z,17Z)-eicosapentaenoyl-CoA + CoA + H2O + NAD+ -> (6Z,9Z,12Z,15Z)-octadecatetraenoyl-CoA + acetyl-CoA + H+ + NADH | mitochondria | 4.2.1.74 | ACADM | -
Beta Oxidation of Long Chain Fatty Acid | (4Z,7Z,10Z,13Z,16Z,19Z)-docosahexaenoyl-CoA + CoA + H2O + NAD+ -> (5Z,8Z,11Z,14Z,17Z)-eicosapentaenoyl-CoA + acetyl-CoA + H+ + NADH | mitochondria | 4.2.1.74 | ACADM | 2565344, 3035565
Beta Oxidation of Long Chain Fatty Acid | (15Z)-tetracosenoyl-CoA + 3 CoA + 3 H2O + 3 NAD+ + 3 O2 -> 3 acetyl-CoA + 3 H+ + 3 H2O2 + 3 NADH + oleoyl-CoA | peroxisome | 4.2.1.74 | ACAA1 and HSD17B4 and ACOX1 | -
Acetyl Coenzyme A C-Acyltransferase | 3-oxo-all-cis-6,9,12,15,18-tetracosapentaenoyl-CoA + CoA + 2 H+ <-> acetyl-CoA + (7Z,10Z,13Z,16Z)-docosatetraenoyl-CoA | peroxisome | 2.3.1.16 | ACAA1 | 11734209
Beta Oxidation of Long Chain Fatty Acid | CoA + H2O + NAD+ + O2 + (7Z,10Z,13Z,16Z)-docosatetraenoyl-CoA -> acetyl-CoA + arachidonyl-CoA + H+ + H2O2 + NADH | peroxisome | 4.2.1.74 | ACAA1 and HSD17B4 and ACOX1 | -
Palmitoyl Coenzyme A:L-Carnitine O-Palmitoyltransferase | arachidonyl-CoA + L-carnitine -> CoA + arachidonyl-carnitine | peroxisome | 2.3.1.21 | CPT1A and CPT2 | 1735445, 1988962, 2355017, 6361812, 7892212
Beta Oxidation of Long Chain Fatty Acid | (9Z,12Z,15Z,18Z)-tetracosatetraenoyl-CoA + CoA + H2O + NAD+ + O2 -> acetyl-CoA + H+ + H2O2 + NADH + (7Z,10Z,13Z,16Z)-docosatetraenoyl-CoA | peroxisome | 4.2.1.74 | ACAA1 and HSD17B4 and ACOX1 | -
Beta Oxidation of Long Chain Fatty Acid | (9Z,12Z,15Z,18Z,21Z)-tetracosapentaenoyl-CoA + CoA + H2O + NAD+ + O2 -> acetyl-CoA + H+ + H2O2 + NADH + (7Z,10Z,13Z,16Z,19Z)-docosapentaenoyl-CoA | peroxisome | 4.2.1.74 | ACAA1 and HSD17B4 and ACOX1 | -
Beta Oxidation of Long Chain Fatty Acid | (6Z,9Z,12Z,15Z,18Z)-tetracosapentaenoyl-CoA + CoA + H2O + NAD+ + O2 -> (4Z,7Z,10Z,13Z,16Z)-docosapentaenoyl-CoA + acetyl-CoA + H+ + H2O2 + NADH | peroxisome | 4.2.1.74 | ACAA1 and HSD17B4 and ACOX1 | -
Beta Oxidation of Long Chain Fatty Acid | (4Z,7Z,10Z,13Z,16Z)-docosapentaenoyl-CoA + CoA + H2O + NAD+ + O2 -> acetyl-CoA + H+ + H2O2 + NADH + (5Z,8Z,11Z,14Z,17Z)-eicosapentaenoyl-CoA | peroxisome | 4.2.1.74 | ACAA1 and HSD17B4 and ACOX1 | -
Beta Oxidation of Long Chain Fatty Acid | CoA + H2O + NAD+ + (5Z,8Z,11Z,14Z,17Z)-eicosapentaenoyl-CoA -> acetyl-CoA + H+ + NADH + (6Z,9Z,12Z,15Z)-octadecatetraenoyl-CoA | peroxisome | 4.2.1.74 | ACAA1 and HSD17B4 and ACOX1 | -
Beta Oxidation of Long Chain Fatty Acid | 5 CoA + 5 H2O + 5 NAD+ + O2 + (6Z,9Z,12Z,15Z)-octadecatetraenoyl-CoA -> 5 acetyl-CoA + 5 H+ + H2O2 + 5 NADH + octanoyl-CoA | peroxisome | 4.2.1.74 | ACAA1 and HSD17B4 and ACOX1 | -
Fatty Acid Beta Oxidation (C18:4->C16:4), Peroxisomal | CoA + H2O + NAD+ + O2 + (6Z,9Z,12Z,15Z)-octadecatetraenoyl-CoA -> acetyl-CoA + H+ + H2O2 + NADH + 4,7,10,13-Hexadecatetraenoyl Coenzyme A | peroxisome | - | ACAA1 and EHHADH and HSD17B4 and ACOX1 | 20558530
Fatty Acid Beta Oxidation (C16:4->C16:5), Peroxisomal | O2 + 4,7,10,13-Hexadecatetraenoyl Coenzyme A -> H2O2 + 2,4,7,10,13-Hexadecapentaenoyl Coenzyme A | peroxisome | - | ACOX1 | 18536048, 17458872
Fatty Acid Beta Oxidation (C16:5->C16:4), Peroxisomal | H+ + NADPH + 2,4,7,10,13-Hexadecapentaenoyl Coenzyme A -> NADP+ + 3,7,10,13-Hexadecatetraenoyl Coenzyme A | peroxisome | - | DECR2 | 11514237
Isomerization (C16:4), Peroxisomal | 3,7,10,13-Hexadecatetraenoyl Coenzyme A -> 2,7,10,13-Hexadecatetraenoyl Coenzyme A | peroxisome | - | ECI2 | 2303409, 10419495
Fatty Acid Beta Oxidation (C16:4->C14:3), Peroxisomal | CoA + H2O + NAD+ + 2,7,10,13-Hexadecatetraenoyl Coenzyme A -> acetyl-CoA + H+ + NADH + 5,8,11-Tetradecatrienoyl Coenzyme A | peroxisome | - | ACAA1 and EHHADH and HSD17B4 | 7876265, 20558530
Fatty Acid Beta Oxidation (C14:3->C12:3), Peroxisomal | CoA + H2O + NAD+ + O2 + 5,8,11-Tetradecatrienoyl Coenzyme A -> acetyl-CoA + H+ + H2O2 + NADH + 3,6,9-Dodecatrienoyl Coenzyme A | peroxisome | - | ACAA1 and EHHADH and HSD17B4 and ACOX1 | 20558530
Isomerization (C12:3), Peroxisomal | 3,6,9-Dodecatrienoyl Coenzyme A -> 2,6,9-Dodecatrienoyl Coenzyme A | peroxisome | - | ECI2 | 2303409, 10419495
Fatty Acid Beta Oxidation (C12:3->C10:2), Peroxisomal | CoA + H2O + NAD+ + 2,6,9-Dodecatrienoyl Coenzyme A -> acetyl-CoA + H+ + NADH + 4,7-Decadienoyl Coenzyme A | peroxisome | - | ACAA1 and EHHADH and HSD17B4 | 20558530, 20064629
Fatty Acid Beta Oxidation (C10:2->C10:3), Peroxisomal | O2 + 4,7-Decadienoyl Coenzyme A -> H2O2 + 2,4,7-Decatrienoyl Coenzyme A | peroxisome | - | ACOX1 | 18536048, 17458872
Fatty Acid Beta Oxidation (C10:3->C10:2), Peroxisomal | H+ + NADPH + 2,4,7-Decatrienoyl Coenzyme A -> NADP+ + 3,7-Decadienoyl Coenzyme A | peroxisome | - | DECR2 | 11514237
Isomerization (C10:2), Peroxisomal | 3,7-Decadienoyl Coenzyme A -> 2,7-Decadienoyl Coenzyme A | peroxisome | - | ECI2 | 2303409, 10419495
Fatty Acid Beta Oxidation (C22:5->C22:6), Peroxisomal | (4Z,7Z,10Z,13Z,16Z)-docosapentaenoyl-CoA + O2 -> H2O2 + 2,4,7,10,13,16-Docosahexenoyl Coenzyme A | peroxisome | - | ACOX1 | 18536048, 17458872
Fatty Acid Beta Oxidation (C22:6->C22:5), Peroxisomal | H+ + NADPH + 2,4,7,10,13,16-Docosahexenoyl Coenzyme A -> NADP+ + 3,7,10,13,16-Docosapentenoyl Coenzyme A | peroxisome | - | DECR2 | 11514237
Isomerization (C22:5), Peroxisomal | 3,7,10,13,16-Docosapentenoyl Coenzyme A -> 2,7,10,13,16-Docosapentenoyl Coenzyme A | peroxisome | - | ECI2 | 2303409, 10419495
Fatty Acid Beta Oxidation (C22:5->C20:4), Peroxisomal | CoA + H2O + NAD+ + 2,7,10,13,16-Docosapentenoyl Coenzyme A -> acetyl-CoA + H+ + NADH + 5,8,11,14-Eicosatetraenoyl Coenzyme A | peroxisome | - | ACAA1 and EHHADH and HSD17B4 | 20064629
Fatty Acid Beta Oxidation (C20:4->C20:5), Peroxisomal | O2 + 5,8,11,14-Eicosatetraenoyl Coenzyme A -> H2O2 + 2,5,8,11,14-Eicosapentaenoyl Coenzyme A | peroxisome | - | ACOX1 | 18536048, 17458872
Fatty Acid Beta Oxidation (C20:5->C18:4), Peroxisomal | CoA + H2O + NAD+ + 2,5,8,11,14-Eicosapentaenoyl Coenzyme A -> acetyl-CoA + H+ + NADH + 3,6,9,12-Octadecatetraenoyl Coenzyme A | peroxisome | - | ACAA1 and EHHADH and HSD17B4 | 20064629
Isomerization (C18:4), Peroxisomal | 3,6,9,12-Octadecatetraenoyl Coenzyme A -> 2,6,9,12-Octadecatetraenoyl Coenzyme A | peroxisome | - | ECI2 | 2303409, 10419495
Fatty Acid Beta Oxidation (C18:4->C16:3), Peroxisomal | CoA + H2O + NAD+ + 2,6,9,12-Octadecatetraenoyl Coenzyme A -> acetyl-CoA + H+ + NADH + 4,7,10-Hexadecatrienoyl Coenzyme A | peroxisome | - | ACAA1 and EHHADH and HSD17B4 | 20064629
Fatty Acid Beta Oxidation (C16:3->C16:4), Peroxisomal | O2 + 4,7,10-Hexadecatrienoyl Coenzyme A -> H2O2 + 2,4,7,10-Hexadecatetraenoyl Coenzyme A | peroxisome | - | ACOX1 | 18536048, 17458872
Fatty Acid Beta Oxidation (C16:4->C16:3), Peroxisomal | H+ + NADPH + 2,4,7,10-Hexadecatetraenoyl Coenzyme A -> NADP+ + 3,7,10-Hexadecatrienoyl Coenzyme A | peroxisome | - | DECR2 | 11514237
Isomerization (C16:3), Peroxisomal | 3,7,10-Hexadecatrienoyl Coenzyme A -> 2,7,10-Hexadecatrienoyl Coenzyme A | peroxisome | - | ECI2 | 2303409, 10419495
Fatty Acid Beta Oxidation (C16:3->C14:2), Peroxisomal | CoA + H2O + NAD+ + 2,7,10-Hexadecatrienoyl Coenzyme A -> acetyl-CoA + H+ + NADH + 5,8-Tetradecadienoyl Coenzyme A | peroxisome | - | ACAA1 and EHHADH and HSD17B4 | 20558530
Fatty Acid Beta Oxidation (C14:2->C12:2), Peroxisomal | CoA + H2O + NAD+ + O2 + 5,8-Tetradecadienoyl Coenzyme A -> acetyl-CoA + H+ + H2O2 + NADH + 3,6-Dodecadienoyl Coenzyme A | peroxisome | - | ACAA1 and EHHADH and HSD17B4 and ACOX1 | 20558530
Isomerization (C12:2), Peroxisomal | 3,6-Dodecadienoyl Coenzyme A -> 2,6-Dodecadienoyl Coenzyme A | peroxisome | - | ECI2 | 2303409, 10419495
Fatty Acid Beta Oxidation (C12:2->C10:1), Peroxisomal | CoA + H2O + NAD+ + 2,6-Dodecadienoyl Coenzyme A -> 4-cis-decenoyl-CoA + acetyl-CoA + H+ + NADH | peroxisome | - | ACAA1 and EHHADH and HSD17B4 | 20558530
RE1519X | 4-cis-decenoyl-CoA + FAD -> 2-trans-4-cis-decadienoyl-CoA + FADH2 | peroxisome | 1.3.99.13 | ACOX3 or ACOX1 | 10407780, 11356167, 8973539
Fatty Acid Beta Oxidation (C10:2->C10:1), Peroxisomal | 2-trans-4-cis-decadienoyl-CoA + H+ + NADPH -> NADP+ + trans-3-decenoyl-CoA | peroxisome | - | DECR2 | 11514237
Fatty Acid Beta Oxidation (C10:1->C10:2), Peroxisomal | 4-cis-decenoyl-CoA + O2 -> 2-trans-4-cis-decadienoyl-CoA + H2O2 | peroxisome | - | ACOX1 | 18536048, 17458872
Beta Oxidation of Long Chain Fatty Acid | (6Z,9Z,12Z,15Z,18Z,21Z)-tetracosahexaenoyl-CoA + CoA + H2O + NAD+ + O2 -> (4Z,7Z,10Z,13Z,16Z,19Z)-docosahexaenoyl-CoA + acetyl-CoA + H+ + H2O2 + NADH | peroxisome | 4.2.1.74 | ACAA1 and HSD17B4 and ACOX1 | -
Beta Oxidation of Long Chain Fatty Acid | (4Z,7Z,10Z,13Z,16Z,19Z)-docosahexaenoyl-CoA + CoA + H2O + NAD+ -> acetyl-CoA + H+ + NADH + (5Z,8Z,11Z,14Z,17Z)-eicosapentaenoyl-CoA | peroxisome | 4.2.1.74 | ACAA1 and HSD17B4 and ACOX1 | -
Beta Oxidation of Long Chain Fatty Acid | CoA + H2O + hexacosanoyl-CoA + NAD+ + O2 -> acetyl-CoA + H+ + H2O2 + NADH + tetracosanoyl-CoA | peroxisome | 4.2.1.74 | ACAA1 and HSD17B4 and ACOX1 | -
Beta Oxidation of Long Chain Fatty Acid | 2 CoA + 2 H2O + 2 NAD+ + 2 O2 + tetracosanoyl-CoA -> 2 acetyl-CoA + eicosanoyl-CoA + 2 H+ + 2 H2O2 + 2 NADH | peroxisome | 4.2.1.74 | ACAA1 and HSD17B4 and ACOX1 | -

Subsystem: Fatty acid oxidation